# Microbial metabolism in diverse environments - Thermovirga lienii
KEGG pathway tli01120
Organism: Thermovirga lienii (Prokaryotes > Bacteria > Synergistota > Thermovirga)
The steps and any description are KEGG's general ones. This genome's genes are matched to them by orthology.
Class: Pathway map

Pentose phosphate pathway, non-oxidative phase, fructose-6P => ribose-5P (module M00007, complete in this genome):
Step 1: D-Fructose 6-phosphate + D-Glyceraldehyde 3-phosphate <=> D-Erythrose 4-phosphate + D-Xylulose 5-phosphate (R01067, EC 2.2.1.1). Catalysed by transketolase: Tlie_1281, Tlie_1372, Tlie_1373, Tlie_1477, Tlie_1478.
Step 2: D-Erythrose 4-phosphate + D-Fructose 6-phosphate <=> Sedoheptulose 7-phosphate + D-Glyceraldehyde 3-phosphate. Sedoheptulose 7-phosphate + D-Glyceraldehyde 3-phosphate <=> D-Erythrose 4-phosphate + D-Fructose 6-phosphate (R08575, EC 2.2.1.2). Catalysed by transaldolase: Tlie_0579.
Step 3: Sedoheptulose 7-phosphate + D-Glyceraldehyde 3-phosphate <=> D-Ribose 5-phosphate + D-Xylulose 5-phosphate (R01641, EC 2.2.1.1). Catalysed by transketolase: Tlie_1281, Tlie_1372, Tlie_1373, Tlie_1477, Tlie_1478.
Step 4: D-Xylulose 5-phosphate <=> D-Ribulose 5-phosphate. D-Ribulose 5-phosphate <=> D-Xylulose 5-phosphate (R01529, EC 5.1.3.1). Catalysed by ribulose-phosphate 3-epimerase: Tlie_0847.
Step 5: D-Ribulose 5-phosphate <=> D-Ribose 5-phosphate. D-Ribose 5-phosphate <=> D-Ribulose 5-phosphate (R01056, EC 5.3.1.6). Catalysed by ribose 5-phosphate isomerase A: Tlie_0387.

Reductive pentose phosphate cycle (Calvin cycle) (module M00165, partly present):
Step 1: CO2 + D-Ribulose 1,5-bisphosphate <=> 3-Phospho-D-glycerate. Reaction R00024. No gene is listed for this step.
Step 2: 3-Phospho-D-glycerate <=> 3-Phospho-D-glyceroyl phosphate. ATP + 3-Phospho-D-glycerate <=> ADP + 3-Phospho-D-glyceroyl phosphate (R01512, EC 2.7.2.3). Catalysed by phosphoglycerate kinase: Tlie_0996.
Step 3: 3-Phospho-D-glyceroyl phosphate <=> D-Glyceraldehyde 3-phosphate. D-Glyceraldehyde 3-phosphate + Orthophosphate + NAD+ <=> 3-Phospho-D-glyceroyl phosphate + NADH + H+ (R01061, EC 1.2.1.12). Catalysed by glyceraldehyde 3-phosphate dehydrogenase (phosphorylating): Tlie_0995.
Step 4: D-Glyceraldehyde 3-phosphate <=> Glycerone phosphate (R01015, EC 5.3.1.1). Catalysed by triosephosphate isomerase (TIM): Tlie_0997.
Step 5: D-Glyceraldehyde 3-phosphate + Glycerone phosphate <=> D-Fructose 1,6-bisphosphate. D-Fructose 1,6-bisphosphate <=> Glycerone phosphate + D-Glyceraldehyde 3-phosphate (R01068, EC 4.1.2.13). Catalysed by fructose-bisphosphate aldolase, class II: Tlie_1382.
Step 6: D-Fructose 1,6-bisphosphate <=> D-Fructose 6-phosphate. D-Fructose 1,6-bisphosphate + H2O <=> D-Fructose 6-phosphate + Orthophosphate (R00762, EC 3.1.3.11). Catalysed by fructose-1,6-bisphosphatase II: Tlie_1077.
Step 7: D-Fructose 6-phosphate + D-Glyceraldehyde 3-phosphate <=> D-Erythrose 4-phosphate + D-Xylulose 5-phosphate. Reaction R01067 (Tlie_1281, Tlie_1372, Tlie_1373, Tlie_1477, Tlie_1478), as in step 1 of module M00007.
Step 8: D-Erythrose 4-phosphate + Glycerone phosphate <=> Sedoheptulose 1,7-bisphosphate. Sedoheptulose 1,7-bisphosphate <=> Glycerone phosphate + D-Erythrose 4-phosphate (R01829, EC 4.1.2.13). Catalysed by fructose-bisphosphate aldolase, class II: Tlie_1382.
Step 9: From the product of step 7: D-Erythrose 4-phosphate + D-Fructose 6-phosphate <=> Sedoheptulose 7-phosphate + D-Glyceraldehyde 3-phosphate. Reaction R08575 (Tlie_0579), as in step 2 of module M00007.
Step 10: From the product of step 8: Sedoheptulose 1,7-bisphosphate <=> Sedoheptulose 7-phosphate. Reaction R01845. No gene is listed for this step.
Step 11: Sedoheptulose 7-phosphate + D-Glyceraldehyde 3-phosphate <=> D-Ribose 5-phosphate + D-Xylulose 5-phosphate. Reaction R01641 (Tlie_1281, Tlie_1372, Tlie_1373, Tlie_1477, Tlie_1478), as in step 3 of module M00007.
Step 12: D-Ribose 5-phosphate <=> D-Ribulose 5-phosphate. Reaction R01056 (Tlie_0387), as in step 5 of module M00007.
Step 13: From the product of step 11: D-Xylulose 5-phosphate <=> D-Ribulose 5-phosphate. Reaction R01529 (Tlie_0847), as in step 4 of module M00007.
Step 14: D-Ribulose 5-phosphate <=> D-Ribulose 1,5-bisphosphate. Reaction R01523. No gene is listed for this step.

Pentose phosphate pathway (Pentose phosphate cycle) (module M00004, partly present):
Step 1: beta-D-Glucose 6-phosphate <=> D-Glucono-1,5-lactone 6-phosphate. Reaction R02736 or R10907. No gene is listed for this step.
Step 2: D-Glucono-1,5-lactone 6-phosphate <=> 6-Phospho-D-gluconate. Reaction R02035. No gene is listed for this step.
Step 3: 6-Phospho-D-gluconate <=> D-Ribulose 5-phosphate. Reaction R01528 or R10221. No gene is listed for this step.
Step 4: D-Ribulose 5-phosphate <=> D-Xylulose 5-phosphate. Reaction R01529 (Tlie_0847), as in step 4 of module M00007.
Step 5: From the product of step 3: D-Ribulose 5-phosphate <=> D-Ribose 5-phosphate. Reaction R01056 (Tlie_0387), as in step 5 of module M00007.
Step 6: D-Ribose 5-phosphate + D-Xylulose 5-phosphate <=> Sedoheptulose 7-phosphate + D-Glyceraldehyde 3-phosphate. Reaction R01641 (Tlie_1281, Tlie_1372, Tlie_1373, Tlie_1477, Tlie_1478), as in step 3 of module M00007.
Step 7: Sedoheptulose 7-phosphate + D-Glyceraldehyde 3-phosphate <=> D-Erythrose 4-phosphate + D-Fructose 6-phosphate. Reaction R08575 (Tlie_0579), as in step 2 of module M00007.
Step 8: D-Erythrose 4-phosphate + D-Xylulose 5-phosphate <=> D-Fructose 6-phosphate + D-Glyceraldehyde 3-phosphate. Reaction R01067 (Tlie_1281, Tlie_1372, Tlie_1373, Tlie_1477, Tlie_1478), as in step 1 of module M00007.
Step 9: D-Fructose 6-phosphate <=> alpha-D-Glucose 6-phosphate. alpha-D-Glucose 6-phosphate <=> D-Fructose 6-phosphate (R13199, EC 5.3.1.9). Catalysed by glucose-6-phosphate isomerase: Tlie_1245.
Step 10: alpha-D-Glucose 6-phosphate <=> beta-D-Glucose 6-phosphate (R02739, EC 5.3.1.9). Catalysed by glucose-6-phosphate isomerase: Tlie_1245.

Further reactions:
* (S)-Methylmalonyl-CoA <=> (R)-Methylmalonyl-CoA. (R)-Methylmalonyl-CoA <=> (S)-Methylmalonyl-CoA (R02765, EC 5.1.99.1). Catalysed by methylmalonyl-CoA/ethylmalonyl-CoA epimerase: Tlie_0403.
* (R)-Methylmalonyl-CoA <=> Succinyl-CoA (R00833, EC 5.4.99.2). Catalysed by methylmalonyl-CoA mutase, N-terminal domain: Tlie_0401; methylmalonyl-CoA mutase, C-terminal domain: Tlie_0402.
* Succinate <=> Fumarate. Quinone + Succinate <=> Hydroquinone + Fumarate (R02164, EC 1.3.5.1). Catalysed by succinate dehydrogenase iron-sulfur subunit: Tlie_1358.
* Fumarate <=> (S)-Malate. (S)-Malate <=> Fumarate + H2O (R01082, EC 4.2.1.2). Catalysed by fumarate hydratase subunit alpha: Tlie_0398; fumarate hydratase subunit beta: Tlie_0399.
* 2-Hydroxymuconate <=> gamma-Oxalocrotonate (R03966, EC 5.3.2.6). Catalysed by 4-oxalocrotonate tautomerase: Tlie_0811.
* 2-Hydroxy-5-methyl-cis,cis-muconate <=> 2-Oxo-5-methyl-cis-muconate (R05389, EC 5.3.2.6). Catalysed by 4-oxalocrotonate tautomerase: Tlie_0811.
* Acetyl-CoA <=> Pyruvate. 2 Reduced ferredoxin + Acetyl-CoA + CO2 + 2 H+ <=> 2 Oxidized ferredoxin + Pyruvate + CoA (R01196, EC 1.2.7.1, 1.2.7.11). Catalysed by pyruvate ferredoxin oxidoreductase alpha subunit: Tlie_1116; pyruvate ferredoxin oxidoreductase beta subunit: Tlie_1117; pyruvate ferredoxin oxidoreductase delta subunit: Tlie_1115; pyruvate ferredoxin oxidoreductase gamma subunit: Tlie_1114; 2-oxoglutarate/2-oxoacid ferredoxin oxidoreductase subunit alpha: Tlie_0883, Tlie_0956, Tlie_1756; 2-oxoglutarate/2-oxoacid ferredoxin oxidoreductase subunit beta: Tlie_0884, Tlie_0957, Tlie_1755.
* Pyruvate <=> Phosphoenolpyruvate. ATP + Pyruvate + Orthophosphate <=> AMP + Phosphoenolpyruvate + Diphosphate (R00206, EC 2.7.9.1). Catalysed by pyruvate, orthophosphate dikinase: Tlie_0785.
* Succinyl-CoA <=> 2-Oxoglutarate. 2 Reduced ferredoxin + Succinyl-CoA + CO2 + 2 H+ <=> 2 Oxidized ferredoxin + 2-Oxoglutarate + CoA (R01197, EC 1.2.7.11, 1.2.7.3). Catalysed by 2-oxoglutarate/2-oxoacid ferredoxin oxidoreductase subunit alpha: Tlie_0883, Tlie_0956, Tlie_1756; 2-oxoglutarate/2-oxoacid ferredoxin oxidoreductase subunit beta: Tlie_0884, Tlie_0957, Tlie_1755; 2-oxoglutarate ferredoxin oxidoreductase subunit delta: Tlie_0882, Tlie_0955; 2-oxoglutarate ferredoxin oxidoreductase subunit gamma: Tlie_0885, Tlie_0958.
* 2-Oxoglutarate <=> Isocitrate. Isocitrate + NADP+ <=> 2-Oxoglutarate + CO2 + NADPH + H+ (R00267, EC 1.1.1.42). Catalysed by isocitrate dehydrogenase: Tlie_1678.
* Isocitrate <=> cis-Aconitate. Isocitrate <=> cis-Aconitate + H2O (R01900, EC 4.2.1.3). Catalysed by aconitate hydratase: Tlie_1677.
* cis-Aconitate <=> Citrate. Citrate <=> cis-Aconitate + H2O (R01325, EC 4.2.1.3). Catalysed by aconitate hydratase: Tlie_1677.
* (2S)-Ethylmalonyl-CoA <=> (2R)-Ethylmalonyl-CoA (R09979, EC 5.1.99.1). Catalysed by methylmalonyl-CoA/ethylmalonyl-CoA epimerase: Tlie_0403.
* Isocitrate <=> Oxalosuccinate. Isocitrate + NADP+ <=> Oxalosuccinate + NADPH + H+ (R01899, EC 1.1.1.42). Catalysed by isocitrate dehydrogenase: Tlie_1678.
* Oxalosuccinate <=> 2-Oxoglutarate. Oxalosuccinate <=> 2-Oxoglutarate + CO2 (R00268, EC 1.1.1.42). Catalysed by isocitrate dehydrogenase: Tlie_1678.
* 2-Oxoglutarate <=> L-Glutamate. L-Glutamate + NADP+ + H2O <=> 2-Oxoglutarate + Ammonia + NADPH + H+ (R00248, EC 1.4.1.4). Catalysed by glutamate dehydrogenase (NADP+): Tlie_0822.
* Glycine <=> L-Serine. 5,10-Methylenetetrahydrofolate + Glycine + H2O <=> Tetrahydrofolate + L-Serine (R00945, EC 2.1.2.1). Catalysed by glycine hydroxymethyltransferase: Tlie_1480, Tlie_1733.
* L-Serine <=> Hydroxypyruvate. L-Serine + Glyoxylate <=> Hydroxypyruvate + Glycine (R00588, EC 2.6.1.45). Catalysed by alanine-glyoxylate transaminase / serine-glyoxylate transaminase / serine-pyruvate transaminase: Tlie_0500.
* 2-Phospho-D-glycerate <=> Phosphoenolpyruvate. 2-Phospho-D-glycerate <=> Phosphoenolpyruvate + H2O (R00658, EC 4.2.1.11). Catalysed by enolase 1/2/3: Tlie_0609.
* Phenylacetic acid <=> Phenylacetyl-CoA. ATP + Phenylacetic acid + CoA <=> AMP + Diphosphate + Phenylacetyl-CoA (R02539, EC 6.2.1.30). Catalysed by phenylacetate-CoA ligase: Tlie_0298, Tlie_0381.
* CO2 <=> Formylmethanofuran. Formylmethanofuran + 2 Oxidized ferredoxin + H2O <=> Methanofuran + 2 Reduced ferredoxin + CO2 + 2 H+ (R03015, EC 1.2.7.12). Catalysed by formylmethanofuran dehydrogenase subunit E: Tlie_0301.
* Acetate <=> Acetyl phosphate. ATP + Acetate <=> ADP + Acetyl phosphate (R00315, EC 2.7.2.1). Catalysed by acetate kinase: Tlie_1109.
* Formate + Tetrahydrofolate <=> 10-Formyltetrahydrofolate. Tetrahydrofolate + Formate + ATP <=> ADP + Orthophosphate + 10-Formyltetrahydrofolate (R00943, EC 6.3.4.3). Catalysed by formate--tetrahydrofolate ligase: Tlie_0296.
* 10-Formyltetrahydrofolate <=> 5,10-Methenyltetrahydrofolate. 5,10-Methenyltetrahydrofolate + H2O <=> 10-Formyltetrahydrofolate + H+ (R01655, EC 3.5.4.9). Catalysed by methylenetetrahydrofolate dehydrogenase (NADP+) / methenyltetrahydrofolate cyclohydrolase: Tlie_1721.
* 5,10-Methenyltetrahydrofolate <=> 5,10-Methylenetetrahydrofolate. 5,10-Methylenetetrahydrofolate + NADP+ <=> 5,10-Methenyltetrahydrofolate + NADPH (R01220, EC 1.5.1.5). Catalysed by methylenetetrahydrofolate dehydrogenase (NADP+) / methenyltetrahydrofolate cyclohydrolase: Tlie_1721.
* 5,10-Methylenetetrahydrofolate <=> 5-Methyltetrahydrofolate. 5-Methyltetrahydrofolate + NAD+ <=> 5,10-Methylenetetrahydrofolate + NADH + H+ (R07168, EC 1.5.1.54). Catalysed by methylenetetrahydrofolate reductase (NADH): Tlie_0292.
* (2R)-O-Phospho-3-sulfolactate <=> (2R)-3-Sulfolactate. (2R)-O-Phospho-3-sulfolactate + H2O <=> (2R)-3-Sulfolactate + Orthophosphate (R05789, EC 3.1.3.71). Catalysed by 2-phosphosulfolactate phosphatase: Tlie_1649.
* D-Glyceraldehyde <=> D-Glycerate. D-Glyceraldehyde + H2O + Oxidized ferredoxin <=> D-Glycerate + H+ + Reduced ferredoxin (R08571, EC 1.2.7.5). Catalysed by aldehyde:ferredoxin oxidoreductase: Tlie_0012, Tlie_0489, Tlie_1226, Tlie_1446, Tlie_1551, Tlie_1780, Tlie_1797, Tlie_1914.
* L-Aspartate <=> 4-Phospho-L-aspartate. ATP + L-Aspartate <=> ADP + 4-Phospho-L-aspartate (R00480, EC 2.7.2.4). Catalysed by aspartate kinase: Tlie_0591.
* 4-Phospho-L-aspartate <=> L-Aspartate 4-semialdehyde. L-Aspartate 4-semialdehyde + Orthophosphate + NADP+ <=> 4-Phospho-L-aspartate + NADPH + H+ (R02291, EC 1.2.1.11). Catalysed by aspartate-semialdehyde dehydrogenase: Tlie_0592.
* D-Fructose 6-phosphate <=> D-Fructose 1,6-bisphosphate. ATP + D-Fructose 6-phosphate <=> ADP + D-Fructose 1,6-bisphosphate (R00756, EC 2.7.1.11). Catalysed by 6-phosphofructokinase 1: Tlie_0575.
* Oxaloacetate <=> Phosphoenolpyruvate. ATP + Oxaloacetate <=> ADP + Phosphoenolpyruvate + CO2 (R00341, EC 4.1.1.49). Catalysed by phosphoenolpyruvate carboxykinase (ATP): Tlie_1871.
* Acetate <=> Acetyl-CoA. ATP + Acetate + CoA <=> ADP + Acetyl-CoA + Orthophosphate (R00229, EC 6.2.1.13). Catalysed by acetate---CoA ligase (ADP-forming): Tlie_1406.
* Succinate <=> Succinyl-CoA. Succinyl-CoA + Acetate <=> Acetyl-CoA + Succinate (R10343, EC 2.8.3.18). Catalysed by succinyl-CoA:acetate CoA-transferase: Tlie_1893.
* Pyruvate <=> Phosphoenolpyruvate. ATP + Pyruvate <=> ADP + Phosphoenolpyruvate (R00200, EC 2.7.1.40). Catalysed by pyruvate kinase: Tlie_0755.
* Pyruvate + Succinate semialdehyde <=> 2,4-Dihydroxyhept-2-enedioate. Succinate semialdehyde + Pyruvate <=> 2,4-Dihydroxyhept-2-enedioate (R01647, EC 4.1.2.52). Catalysed by 4-hydroxy-2-oxoheptanedioate aldolase: Tlie_0293.
* 4-Aminobutanoate <=> Succinate semialdehyde. 4-Aminobutanoate + 2-Oxoglutarate <=> Succinate semialdehyde + L-Glutamate (R01648, EC 2.6.1.19). Catalysed by 4-aminobutyrate aminotransferase: Tlie_1699.
* L-Glutamate <=> L-Glutamyl-tRNA(Glu). tRNA(Glu) + L-Glutamate + ATP <=> L-Glutamyl-tRNA(Glu) + Diphosphate + AMP (R05578, EC 6.1.1.17). Catalysed by glutamyl-tRNA synthetase: Tlie_1198.
* 3-Phospho-D-glycerate <=> 3-Phosphonooxypyruvate. 3-Phospho-D-glycerate + NAD+ <=> 3-Phosphonooxypyruvate + NADH + H+ (R01513, EC 1.1.1.95). Catalysed by D-3-phosphoglycerate dehydrogenase / 2-oxoglutarate reductase: Tlie_0816.
* D-Ribose 5-phosphate <=> 5-Phospho-alpha-D-ribose 1-diphosphate. ATP + D-Ribose 5-phosphate <=> AMP + 5-Phospho-alpha-D-ribose 1-diphosphate (R01049, EC 2.7.6.1). Catalysed by ribose-phosphate pyrophosphokinase: Tlie_0768.
* Glutaconyl-1-CoA <=> Crotonoyl-CoA. Glutaconyl-1-CoA <=> Crotonoyl-CoA + CO2 (R03028, EC 1.3.8.6, 7.2.4.5). Catalysed by carboxybiotin decarboxylase: Tlie_0407, Tlie_1479; glutaconyl-CoA/methylmalonyl-CoA decarboxylase subunit gamma: Tlie_0406; glutaconyl-CoA/methylmalonyl-CoA decarboxylase subunit delta: Tlie_0405.
* L-Serine <=> O-Acetyl-L-serine. L-Serine + Acetyl-CoA <=> O-Acetyl-L-serine + CoA (R00586, EC 2.3.1.30). Catalysed by serine O-acetyltransferase: Tlie_0368.
* Hydrogen sulfide + O-Acetyl-L-serine <=> Acetate + L-Cysteine. O-Acetyl-L-serine + Hydrogen sulfide <=> L-Cysteine + Acetate (R00897, EC 2.5.1.47). Catalysed by cysteine synthase: Tlie_0367, Tlie_1671, Tlie_1732.
* L-Serine <=> 5,10-Methylenetetrahydromethanopterin. L-Serine + 5,6,7,8-Tetrahydromethanopterin <=> 5,10-Methylenetetrahydromethanopterin + Glycine + H2O (R09099, EC 2.1.2.1). Catalysed by glycine hydroxymethyltransferase: Tlie_1480, Tlie_1733.
* 2-Phospho-D-glycerate <=> 3-Phospho-D-glycerate (R01518, EC 5.4.2.12). Catalysed by 2,3-bisphosphoglycerate-independent phosphoglycerate mutase: Tlie_0818.
* alpha-D-Glucose 6-phosphate <=> beta-D-Fructose 6-phosphate (R02740, EC 5.3.1.9). Catalysed by glucose-6-phosphate isomerase: Tlie_1245.
* Formate <=> CO2. Formate + NAD+ <=> H+ + CO2 + NADH (R00519, EC 1.17.1.9). Catalysed by formate dehydrogenase major subunit: Tlie_1249, Tlie_1464, Tlie_1617.
* Formylmethanofuran <=> Formate. Formylmethanofuran + H2O <=> Formate + Methanofuran (R08060, EC 1.2.7.12). Catalysed by formylmethanofuran dehydrogenase subunit E: Tlie_0301.
* (2R,3S)-2,3-Dimethylmalate <=> Pyruvate. (2R,3S)-2,3-Dimethylmalate <=> Propanoate + Pyruvate (R01355, EC 4.1.3.32). Catalysed by 2,3-dimethylmalate lyase: Tlie_1837.
* Ammonia <=> L-Glutamine. ATP + L-Glutamate + Ammonia <=> ADP + Orthophosphate + L-Glutamine (R00253, EC 6.3.1.2). Catalysed by glutamine synthetase: Tlie_1318.
* 3'-Phosphoadenylyl sulfate <=> Adenylyl sulfate. 3'-Phosphoadenylyl sulfate + H2O <=> Adenylyl sulfate + Orthophosphate (R00508, EC 3.1.3.7). Catalysed by bifunctional oligoribonuclease and PAP phosphatase NrnA: Tlie_0927.
* O-Succinyl-L-homoserine + Hydrogen sulfide <=> L-Homocysteine + Succinate (R01288, EC 2.5.1.48). Catalysed by cystathionine gamma-synthase: Tlie_1507.
* Thiosulfate <=> Sulfite. Thiosulfate + Cyanide ion <=> Sulfite + Thiocyanate (R01931, EC 2.8.1.1). Catalysed by thiosulfate/3-mercaptopyruvate sulfurtransferase: Tlie_1555.
* Carbamoyl phosphate <=> Ammonia + CO2. ATP + Ammonia + HCO3- <=> ADP + Carbamoyl phosphate + H2O (R00150, EC 2.7.2.2). Catalysed by carbamate kinase: Tlie_1180.
* D-Glucose 1-phosphate <=> UDP-glucose. UTP + D-Glucose 1-phosphate <=> Diphosphate + UDP-glucose (R00289, EC 2.7.7.9). Catalysed by UTP--glucose-1-phosphate uridylyltransferase: Tlie_0762.
* O-Phospho-L-serine <=> L-Serine. O-Phospho-L-serine + H2O <=> L-Serine + Orthophosphate (R00582, EC 3.1.3.3). Catalysed by phosphoserine phosphatase: Tlie_0817, Tlie_1354.
* D-Fructose 1-phosphate <=> Glycerone phosphate. D-Fructose 1-phosphate <=> Glycerone phosphate + D-Glyceraldehyde (R02568, EC 4.1.2.13). Catalysed by fructose-bisphosphate aldolase, class II: Tlie_1382.
* D-Glucose 1-phosphate <=> alpha-D-Glucose 6-phosphate (R00959, EC 5.4.2.2). Catalysed by phosphomannomutase / phosphoglucomutase: Tlie_1572.
* Benzoyl phosphate <=> Benzoate. Benzoyl phosphate + H2O <=> Benzoate + Orthophosphate (R01421, EC 3.6.1.7). Catalysed by acylphosphatase: Tlie_1167.
* L-Homoserine <=> O-Phospho-L-homoserine. ATP + L-Homoserine <=> ADP + O-Phospho-L-homoserine (R01771, EC 2.7.1.39). Catalysed by homoserine kinase: Tlie_0590.
* O-Phospho-L-homoserine <=> L-Threonine. O-Phospho-L-homoserine + H2O <=> L-Threonine + Orthophosphate (R01466, EC 4.2.3.1). Catalysed by threonine synthase: Tlie_0397, Tlie_0589, Tlie_1734.
* L-Threonine <=> Glycine. L-Threonine <=> Glycine + Acetaldehyde (R00751, EC 4.1.2.48). Catalysed by threonine aldolase: Tlie_0423.
* L-Homoserine <=> L-Aspartate 4-semialdehyde. L-Homoserine + NAD+ <=> L-Aspartate 4-semialdehyde + NADH + H+ (R01773, EC 1.1.1.3). Catalysed by homoserine dehydrogenase: Tlie_0421, Tlie_1159, Tlie_1552.
* L-Homoserine <=> L-Aspartate 4-semialdehyde. L-Homoserine + NADP+ <=> L-Aspartate 4-semialdehyde + NADPH + H+ (R01775, EC 1.1.1.3). Catalysed by homoserine dehydrogenase: Tlie_0421, Tlie_1159, Tlie_1552.
* L-Homoserine <=> O-Succinyl-L-homoserine. Succinyl-CoA + L-Homoserine <=> CoA + O-Succinyl-L-homoserine (R01777, EC 2.3.1.46). Catalysed by homoserine O-acetyltransferase/O-succinyltransferase: Tlie_0168.
* N-Succinyl-LL-2,6-diaminoheptanedioate <=> LL-2,6-Diaminoheptanedioate. N-Succinyl-LL-2,6-diaminoheptanedioate + H2O <=> Succinate + LL-2,6-Diaminoheptanedioate (R02734, EC 3.5.1.18). Catalysed by succinyl-diaminopimelate desuccinylase: Tlie_0019, Tlie_0337, Tlie_1669.
* LL-2,6-Diaminoheptanedioate <=> meso-2,6-Diaminoheptanedioate (R02735, EC 5.1.1.7). Catalysed by diaminopimelate epimerase: Tlie_1658, Tlie_1659.
* L-Fuculose 1-phosphate <=> (S)-Lactaldehyde + Glycerone phosphate. L-Fuculose 1-phosphate <=> Glycerone phosphate + (S)-Lactaldehyde (R02262, EC 4.1.2.17). Catalysed by L-fuculose-phosphate aldolase: Tlie_1397.
* 3-Hydroxy-3-(4-methylpent-3-en-1-yl)glutaryl-CoA <=> 7-Methyl-3-oxo-6-octenoyl-CoA. 3-Hydroxy-3-(4-methylpent-3-en-1-yl)glutaryl-CoA <=> 7-Methyl-3-oxo-6-octenoyl-CoA + Acetate (R08090, EC 4.1.3.4). Catalysed by hydroxymethylglutaryl-CoA lyase: Tlie_1835.
* 2,3,4,5-Tetrahydrodipicolinate <=> (2S,4S)-4-Hydroxy-2,3,4,5-tetrahydrodipicolinate. 2,3,4,5-Tetrahydrodipicolinate + NAD+ + H2O <=> (2S,4S)-4-Hydroxy-2,3,4,5-tetrahydrodipicolinate + NADH + H+ (R04198, EC 1.17.1.8). Catalysed by 4-hydroxy-tetrahydrodipicolinate reductase: Tlie_0251.
* 2,3,4,5-Tetrahydrodipicolinate <=> (2S,4S)-4-Hydroxy-2,3,4,5-tetrahydrodipicolinate. 2,3,4,5-Tetrahydrodipicolinate + NADP+ + H2O <=> (2S,4S)-4-Hydroxy-2,3,4,5-tetrahydrodipicolinate + NADPH + H+ (R04199, EC 1.17.1.8). Catalysed by 4-hydroxy-tetrahydrodipicolinate reductase: Tlie_0251.
* 2,4-Diamino-6-nitrotoluene <=> 2,4-Diamino-6-hydroxylaminotoluene (R08034, EC 1.2.7.1). Catalysed by pyruvate ferredoxin oxidoreductase alpha subunit: Tlie_1116; pyruvate ferredoxin oxidoreductase beta subunit: Tlie_1117; pyruvate ferredoxin oxidoreductase delta subunit: Tlie_1115; pyruvate ferredoxin oxidoreductase gamma subunit: Tlie_1114.

Other genes on the map:
* Tlie_1690: Cupin 2 conserved barrel domain protein [K26933; EC 4.2.99.25]

Modules complete in this genome:
* Pentose phosphate pathway, non-oxidative phase, fructose-6P => ribose-5P (M00007)

Related pathways:
* Glycolysis / Gluconeogenesis; Citrate cycle (TCA cycle); Pentose phosphate pathway; Fructose and mannose metabolism; Purine metabolism; Glycine, serine and threonine metabolism; Lysine biosynthesis; Tyrosine metabolism; Phenylalanine metabolism; Benzoate degradation; Pyruvate metabolism; Glyoxylate and dicarboxylate metabolism; Methane metabolism; Carbon fixation by Calvin cycle; Other carbon fixation pathways; Vitamin B6 metabolism; Nicotinate and nicotinamide metabolism; Nitrogen metabolism; Sulfur metabolism
